Purine metabolism - Streptococcus pyogenes MGAS10270 (serotype M2)
KEGG pathway sph00230
Organism: Streptococcus pyogenes MGAS10270 (serotype M2) (Prokaryotes > Bacteria > Bacilli > Streptococcus)
Projected from a reference pathway through KEGG orthologs, so not all of it need apply to this organism.
Class: Metabolism > Nucleotide metabolism

## De novo purine biosynthesis, PRPP + glutamine => IMP (module M00048, complete in this genome)
Step 1: 5-Phospho-alpha-D-ribose 1-diphosphate + L-Glutamine => 5-Phosphoribosylamine. 5-Phosphoribosylamine + Diphosphate + L-Glutamate <=> L-Glutamine + 5-Phospho-alpha-D-ribose 1-diphosphate + H2O (R01072, EC 2.4.2.14). Catalysed by amidophosphoribosyltransferase: purF (MGAS10270_Spy0025).
Step 2: 5-Phosphoribosylamine => 5'-Phosphoribosylglycinamide. ATP + 5-Phosphoribosylamine + Glycine <=> ADP + Orthophosphate + 5'-Phosphoribosylglycinamide (R04144, EC 6.3.4.13). Catalysed by phosphoribosylamine---glycine ligase: purD (MGAS10270_Spy0030).
Step 3: 5'-Phosphoribosylglycinamide => 5'-Phosphoribosyl-N-formylglycinamide. 10-Formyltetrahydrofolate + 5'-Phosphoribosylglycinamide <=> Tetrahydrofolate + 5'-Phosphoribosyl-N-formylglycinamide (R04325, EC 2.1.2.2). Catalysed by phosphoribosylglycinamide formyltransferase 1: purN (MGAS10270_Spy0027).
Step 4: 5'-Phosphoribosyl-N-formylglycinamide => 2-(Formamido)-N1-(5'-phosphoribosyl)acetamidine. ATP + 5'-Phosphoribosyl-N-formylglycinamide + L-Glutamine + H2O <=> ADP + Orthophosphate + 2-(Formamido)-N1-(5'-phosphoribosyl)acetamidine + L-Glutamate (R04463, EC 6.3.5.3). Catalysed by phosphoribosylformylglycinamidine synthase: MGAS10270_Spy0023.
Step 5: 2-(Formamido)-N1-(5'-phosphoribosyl)acetamidine => Aminoimidazole ribotide. ATP + 2-(Formamido)-N1-(5'-phosphoribosyl)acetamidine <=> ADP + Orthophosphate + Aminoimidazole ribotide (R04208, EC 6.3.3.1). Catalysed by phosphoribosylformylglycinamidine cyclo-ligase: purM (MGAS10270_Spy0026).
Step 6: Aminoimidazole ribotide => 5-Carboxyamino-1-(5-phospho-D-ribosyl)imidazole. ATP + Aminoimidazole ribotide + HCO3- <=> ADP + Orthophosphate + 5-Carboxyamino-1-(5-phospho-D-ribosyl)imidazole (R07404, EC 6.3.4.18). Catalysed by 5-(carboxyamino)imidazole ribonucleotide synthase: purK (MGAS10270_Spy0032).
Step 7: 5-Carboxyamino-1-(5-phospho-D-ribosyl)imidazole <=> 1-(5-Phospho-D-ribosyl)-5-amino-4-imidazolecarboxylate (R07405, EC 5.4.99.18). Catalysed by 5-(carboxyamino)imidazole ribonucleotide mutase: purE (MGAS10270_Spy0031).
Step 8: 1-(5-Phospho-D-ribosyl)-5-amino-4-imidazolecarboxylate <=> 1-(5'-Phosphoribosyl)-5-amino-4-(N-succinocarboxamide)-imidazole. ATP + 1-(5-Phospho-D-ribosyl)-5-amino-4-imidazolecarboxylate + L-Aspartate <=> ADP + Orthophosphate + 1-(5'-Phosphoribosyl)-5-amino-4-(N-succinocarboxamide)-imidazole (R04591, EC 6.3.2.6). Catalysed by phosphoribosylaminoimidazole-succinocarboxamide synthase: MGAS10270_Spy0022.
Step 9: 1-(5'-Phosphoribosyl)-5-amino-4-(N-succinocarboxamide)-imidazole <=> 1-(5'-Phosphoribosyl)-5-amino-4-imidazolecarboxamide. 1-(5'-Phosphoribosyl)-5-amino-4-(N-succinocarboxamide)-imidazole <=> Fumarate + 1-(5'-Phosphoribosyl)-5-amino-4-imidazolecarboxamide (R04559, EC 4.3.2.2). Catalysed by adenylosuccinate lyase: purB (MGAS10270_Spy0034).
Step 10: 1-(5'-Phosphoribosyl)-5-amino-4-imidazolecarboxamide => 1-(5'-Phosphoribosyl)-5-formamido-4-imidazolecarboxamide. 10-Formyltetrahydrofolate + 1-(5'-Phosphoribosyl)-5-amino-4-imidazolecarboxamide <=> Tetrahydrofolate + 1-(5'-Phosphoribosyl)-5-formamido-4-imidazolecarboxamide (R04560, EC 2.1.2.3). Catalysed by phosphoribosylaminoimidazolecarboxamide formyltransferase / IMP cyclohydrolase: MGAS10270_Spy0028.
Step 11: 1-(5'-Phosphoribosyl)-5-formamido-4-imidazolecarboxamide <=> IMP. IMP + H2O <=> 1-(5'-Phosphoribosyl)-5-formamido-4-imidazolecarboxamide (R01127, EC 3.5.4.10). Catalysed by phosphoribosylaminoimidazolecarboxamide formyltransferase / IMP cyclohydrolase: MGAS10270_Spy0028.

## Guanine ribonucleotide biosynthesis, IMP => GDP,GTP (module M00050, partly present)
Step 1: IMP => Xanthosine 5'-phosphate. IMP + NAD+ + H2O <=> Xanthosine 5'-phosphate + NADH + H+ (R01130, EC 1.1.1.205). Catalysed by IMP dehydrogenase: guaB (MGAS10270_Spy1977).
Step 2: Xanthosine 5'-phosphate => GMP. ATP + Xanthosine 5'-phosphate + Ammonia <=> AMP + Diphosphate + GMP (R01230, EC 6.3.5.2). Catalysed by GMP synthase (glutamine-hydrolysing): guaA (MGAS10270_Spy1033). Alternatively: ATP + Xanthosine 5'-phosphate + L-Glutamine + H2O <=> AMP + Diphosphate + GMP + L-Glutamate (R01231, EC 6.3.5.2). Catalysed by GMP synthase (glutamine-hydrolysing): guaA.
Step 3: GMP <=> GDP. ATP + GMP <=> ADP + GDP (R00332, EC 2.7.4.8). Catalysed by guanylate kinase: gmk (MGAS10270_Spy1457).
Step 4: GDP <=> GTP. Reaction R00330. No gene is listed for this step.

## Adenine ribonucleotide biosynthesis, IMP => ADP,ATP (module M00049, partly present)
Step 1: IMP => N6-(1,2-Dicarboxyethyl)-AMP. GTP + IMP + L-Aspartate <=> GDP + Orthophosphate + N6-(1,2-Dicarboxyethyl)-AMP (R01135, EC 6.3.4.4). Catalysed by adenylosuccinate synthase: purA (MGAS10270_Spy0138).
Step 2: N6-(1,2-Dicarboxyethyl)-AMP => AMP. N6-(1,2-Dicarboxyethyl)-AMP <=> Fumarate + AMP (R01083, EC 4.3.2.2). Catalysed by adenylosuccinate lyase: purB.
Step 3: AMP <=> ADP. ATP + AMP <=> 2 ADP (R00127, EC 2.7.4.3). Catalysed by adenylate kinase: adk (MGAS10270_Spy0068).
Step 4: ADP <=> ATP. Reaction R00331. No gene is listed for this step.

## Guanine ribonucleotide degradation, GMP => Urate (module M00959, partly present)
Step 1: GMP => Guanosine. GMP + H2O <=> Guanosine + Orthophosphate (R01227, EC 3.1.3.5). Catalysed by 5'-nucleotidase: MGAS10270_Spy0736.
Step 2: Guanosine <=> Guanine. Guanosine + Orthophosphate <=> Guanine + alpha-D-Ribose 1-phosphate (R02147, EC 2.4.2.1). Catalysed by purine-nucleoside phosphorylase: punA (MGAS10270_Spy0756); purine-nucleoside phosphorylase: deoD2 (MGAS10270_Spy0757).
Step 3: Guanine => Xanthine. Reaction R01676. No gene is listed for this step.
Step 4: Xanthine => Urate. Reaction R02103 or R02107. No gene is listed for this step.

## Further reactions
IMP => Inosine. IMP + H2O <=> Inosine + Orthophosphate (R01126, EC 3.1.3.5). Catalysed by 5'-nucleotidase: MGAS10270_Spy0736.
AMP => Adenosine. AMP + H2O <=> Adenosine + Orthophosphate (R00183, EC 3.1.3.5). Catalysed by 5'-nucleotidase: MGAS10270_Spy0736.
Inosine <=> Hypoxanthine. Inosine + Orthophosphate <=> Hypoxanthine + alpha-D-Ribose 1-phosphate (R01863, EC 2.4.2.1). Catalysed by purine-nucleoside phosphorylase: punA; purine-nucleoside phosphorylase: deoD2.
D-Ribose 5-phosphate => 5-Phospho-alpha-D-ribose 1-diphosphate. ATP + D-Ribose 5-phosphate <=> AMP + 5-Phospho-alpha-D-ribose 1-diphosphate (R01049, EC 2.7.6.1). Catalysed by ribose-phosphate pyrophosphokinase: prsA2 (MGAS10270_Spy0018), MGAS10270_Spy0961.
1-(5'-Phosphoribosyl)-5-amino-4-imidazolecarboxamide <=> 5-Amino-4-imidazolecarboxyamide. 1-(5'-Phosphoribosyl)-5-amino-4-imidazolecarboxamide + Diphosphate <=> 5-Amino-4-imidazolecarboxyamide + 5-Phospho-alpha-D-ribose 1-diphosphate (R04378, EC 2.4.2.7). Catalysed by adenine phosphoribosyltransferase: apt (MGAS10270_Spy0787).
Hypoxanthine => IMP. IMP + Diphosphate <=> Hypoxanthine + 5-Phospho-alpha-D-ribose 1-diphosphate (R01132, EC 2.4.2.8). Catalysed by hypoxanthine phosphoribosyltransferase: MGAS10270_Spy0012.
Adenine <=> Deoxyadenosine. Deoxyadenosine + Orthophosphate <=> Adenine + 2-Deoxy-D-ribose 1-phosphate (R02557, EC 2.4.2.1). Catalysed by purine-nucleoside phosphorylase: punA; purine-nucleoside phosphorylase: deoD2.
dAMP <=> dADP. ATP + dAMP <=> ADP + dADP (R01547, EC 2.7.4.3). Catalysed by adenylate kinase: adk.
dAMP <=> Deoxyadenosine. dAMP + H2O <=> Deoxyadenosine + Orthophosphate (R02088, EC 3.1.3.5). Catalysed by 5'-nucleotidase: MGAS10270_Spy0736.
Deoxyinosine <=> Hypoxanthine. Deoxyinosine + Orthophosphate <=> Hypoxanthine + 2-Deoxy-D-ribose 1-phosphate (R02748, EC 2.4.2.1). Catalysed by purine-nucleoside phosphorylase: punA; purine-nucleoside phosphorylase: deoD2.
AMP <=> Adenine. AMP + Diphosphate <=> Adenine + 5-Phospho-alpha-D-ribose 1-diphosphate (R00190, EC 2.4.2.7). Catalysed by adenine phosphoribosyltransferase: apt.
Adenosine <=> Adenine. Adenosine + Orthophosphate <=> Adenine + alpha-D-Ribose 1-phosphate (R01561, EC 2.4.2.1). Catalysed by purine-nucleoside phosphorylase: punA; purine-nucleoside phosphorylase: deoD2.
Xanthine => Xanthosine 5'-phosphate. Xanthosine 5'-phosphate + Diphosphate <=> Xanthine + 5-Phospho-alpha-D-ribose 1-diphosphate (R02142, EC 2.4.2.22, 2.4.2.8). Catalysed by hypoxanthine phosphoribosyltransferase: MGAS10270_Spy0012; xanthine phosphoribosyltransferase: xpt (MGAS10270_Spy0972).
Xanthosine 5'-phosphate => Xanthosine. Xanthosine 5'-phosphate + H2O <=> Xanthosine + Orthophosphate (R02719, EC 3.1.3.5). Catalysed by 5'-nucleotidase: MGAS10270_Spy0736.
Xanthosine <=> Xanthine. Xanthosine + Orthophosphate <=> Xanthine + alpha-D-Ribose 1-phosphate (R02297, EC 2.4.2.1). Catalysed by purine-nucleoside phosphorylase: punA; purine-nucleoside phosphorylase: deoD2.
Carbamoyl phosphate => HCO3- + Ammonia. ATP + Ammonia + HCO3- <=> ADP + Carbamoyl phosphate + H2O (R00150, EC 2.7.2.2). Catalysed by carbamate kinase: arcC (MGAS10270_Spy1285).
ADP => dADP. dADP + Thioredoxin disulfide + H2O <=> Thioredoxin + ADP (R02017, EC 1.17.4.1). Catalysed by ribonucleoside-diphosphate reductase alpha chain: nrdE2 (MGAS10270_Spy1193), nrdE1 (MGAS10270_Spy0348); ribonucleoside-diphosphate reductase beta chain: nrdF1 (MGAS10270_Spy0346), nrdF2 (MGAS10270_Spy1194).
ATP => dATP. ATP + Formate <=> dATP + CO2 + H2O (R11634, EC 1.1.98.6). Catalysed by ribonucleoside-triphosphate reductase (formate): nrdD (MGAS10270_Spy1861).
GMP => IMP. IMP + Ammonia + NADP+ <=> GMP + NADPH + H+ (R01134, EC 1.7.1.7). Catalysed by GMP reductase: guaC (MGAS10270_Spy0971).
Guanine => GMP. GMP + Diphosphate <=> Guanine + 5-Phospho-alpha-D-ribose 1-diphosphate (R01229, EC 2.4.2.22, 2.4.2.8). Catalysed by hypoxanthine phosphoribosyltransferase: MGAS10270_Spy0012; xanthine phosphoribosyltransferase: xpt.
GDP => dGDP. dGDP + Thioredoxin disulfide + H2O <=> GDP + Thioredoxin (R02019, EC 1.17.4.1). Catalysed by ribonucleoside-diphosphate reductase alpha chain: nrdE2, nrdE1; ribonucleoside-diphosphate reductase beta chain: nrdF1, nrdF2.
dGTP => dGMP. dGTP + H2O <=> dGMP + Diphosphate (R01855, EC 3.6.1.-). Catalysed by XTP/dITP diphosphohydrolase: MGAS10270_Spy0299.
dGMP <=> Deoxyguanosine. dGMP + H2O <=> Deoxyguanosine + Orthophosphate (R01968, EC 3.1.3.5). Catalysed by 5'-nucleotidase: MGAS10270_Spy0736.
dGMP <=> dGDP. ATP + dGMP <=> ADP + dGDP (R02090, EC 2.7.4.8). Catalysed by guanylate kinase: gmk.
N6-Succino-2-amino-2'-deoxyadenylate => dZMP. N6-Succino-2-amino-2'-deoxyadenylate <=> dZMP + Fumarate (R12851, EC 4.3.2.2). Catalysed by adenylosuccinate lyase: purB.
dZMP => dZDP. dZMP + ATP <=> dZDP + ADP (R12852, EC 2.7.4.8). Catalysed by guanylate kinase: gmk.
Deoxyguanosine <=> Guanine. Deoxyguanosine + Orthophosphate <=> Guanine + 2-Deoxy-D-ribose 1-phosphate (R01969, EC 2.4.2.1). Catalysed by purine-nucleoside phosphorylase: punA; purine-nucleoside phosphorylase: deoD2.
GTP => Guanosine 3'-diphosphate 5'-triphosphate. ATP + GTP <=> AMP + Guanosine 3'-diphosphate 5'-triphosphate (R00429, EC 2.7.6.5). Catalysed by GTP diphosphokinase / guanosine-3',5'-bis(diphosphate) 3'-diphosphatase: relA (MGAS10270_Spy1755); GTP pyrophosphokinase: MGAS10270_Spy0963, MGAS10270_Spy0737.
Guanosine 3',5'-bis(diphosphate) <=> GDP. Guanosine 3',5'-bis(diphosphate) + H2O <=> GDP + Diphosphate (R00336, EC 3.1.7.2). Catalysed by GTP diphosphokinase / guanosine-3',5'-bis(diphosphate) 3'-diphosphatase: relA.
GTP => dGTP. GTP + Formate <=> dGTP + CO2 + H2O (R11633, EC 1.1.98.6). Catalysed by ribonucleoside-triphosphate reductase (formate): nrdD.
ITP => IMP. ITP + H2O <=> IMP + Diphosphate (R00720, EC 3.6.1.66). Catalysed by XTP/dITP diphosphohydrolase: MGAS10270_Spy0299.
ADP-ribose => D-Ribose 5-phosphate. ADP-ribose + H2O <=> AMP + D-Ribose 5-phosphate (R01054, EC 3.6.1.13, 3.6.1.-). Catalysed by ADP-ribose diphosphatase: MGAS10270_Spy0366.
alpha-D-Ribose 1-phosphate <=> D-Ribose 5-phosphate (R01057, EC 5.4.2.2, 5.4.2.7). Catalysed by phosphoglucomutase: pgmA (MGAS10270_Spy1052); phosphopentomutase: deoB (MGAS10270_Spy0754).
XTP => Xanthosine 5'-phosphate. XTP + H2O <=> Xanthosine 5'-phosphate + Diphosphate (R02720, EC 3.6.1.66). Catalysed by XTP/dITP diphosphohydrolase: MGAS10270_Spy0299.
dITP => 2'-Deoxyinosine 5'-phosphate. dITP + H2O <=> 2'-Deoxyinosine 5'-phosphate + Diphosphate (R03531, EC 3.6.1.66). Catalysed by XTP/dITP diphosphohydrolase: MGAS10270_Spy0299.

## Modules complete in this genome
De novo purine biosynthesis, PRPP + glutamine => IMP (M00048)
PRPP biosynthesis, ribose-5P => PRPP (M00005)
